GCA_025148125.1 (dienerlab/2026_strain_course): carbon tetrachloride degradation II
Organism: an organism or community that the file does not name
3 reactions and 4 genes.

1. Formate:NADP+ oxidoreductase (rxn00103_c0), EC 1.17.1.10
   NADP + Formate -> CO2 + NADPH  (cytosol)
   Genes: CP102267_1_471
   KEGG R00134; MetaNetX MNXR106403

2. carbon monoxide dehydrogenase/acetyl-CoA synthase (CODH/ACS) (rxn15962_c0), EC 2.3.1.169
   H+ + Acetyl-CoA + H4MPT -> CoA + CO + 5-Methyl-H4MPT  (cytosol)
   Genes: CP102267_1_2610 or CP102267_1_2611 or CP102267_1_2613 Closed in the default model.

3. carbon-monoxide,water:ferredoxin oxidoreductase (rxn07189_c0), EC 1.2.7.4
   H2O + 2 Oxidizedferredoxin + CO <-> 3 H+ + CO2 + 2 Reducedferredoxin  (cytosol)
   Genes: CP102267_1_2613
   KEGG R07157; MetaNetX MNXR110856

Genes: CP102267_1_471, CP102267_1_2613, CP102267_1_2610, CP102267_1_2611